iSbBS512_1146 (pascalaldo/bigg_models_data): Nitrogen Metabolism
Organism: an organism or community that the file does not name
8 reactions and 13 genes.

- 2 Nitric oxide + H+ + NADH -> H2O + NAD+ + Nitrous oxide in the cytosol. NADH:flavorubredoxin oxidoreductase (EC 1.7.1.14), encoded by SbBS512_E3167 and SbBS512_E3166.
- Nitrate [periplasm] + Ubiquinol-8 [cytosol] -> Nitrite [periplasm] + Ubiquinone-8 [cytosol] + H2O [periplasm]. Nitrate reductase (Ubiquinol-8), encoded by (SbBS512_E0738 and SbBS512_E0735) and SbBS512_E0739 and SbBS512_E0736 and SbBS512_E0737.
- Nitrite [periplasm] + 3 Ubiquinol-8 [cytosol] + 2 H+ [periplasm] -> 3 Ubiquinone-8 [cytosol] + Ammonium [periplasm] + 2 H2O [periplasm]. nitrite Reductase (Ubiquinole-8, periplasm), encoded by SbBS512_E4591 and SbBS512_E4592 and SbBS512_E4593 and SbBS512_E4594.
- Nitrite [periplasm] + 3 Menaquinol 8 [cytosol] + 2 H+ [periplasm] -> Ammonium [periplasm] + 3 Menaquinone 8 [cytosol] + 2 H2O [periplasm]. nitrite Reductase (Menaquinole-8, periplasm), encoded by SbBS512_E4591 and SbBS512_E4592 and SbBS512_E4593 and SbBS512_E4594.
- Menaquinol 8 [cytosol] + Nitrate [periplasm] -> Nitrite [periplasm] + Menaquinone 8 [cytosol] + H2O [periplasm]. Nitrate reductase (Menaquinol-8) (periplasm) (EC 1.7.99.4), encoded by (SbBS512_E0738 and SbBS512_E0735) and SbBS512_E0739.
- 2 O2 + 2 Nitric oxide + NADH -> 2 Nitrate + H+ + NAD+ in the cytosol. nitric oxide dioxygenase (EC 1.14.12.17), encoded by SbBS512_E2917.
- 2 O2 + 2 Nitric oxide + NADPH -> NADP+ + 2 Nitrate + H+ in the cytosol. nitric oxide dioxygenase (EC 1.14.12.17), encoded by SbBS512_E2917.
- (-)-Ureidoglycolate + 2 H+ + H2O -> Glyoxylate + CO2 + 2 Ammonium in the cytosol. Ureidoglycolate hydrolase (EC 3.5.1.116, 3.5.3.19), encoded by SbBS512_E0439.

Genes: SbBS512_E3167, SbBS512_E3166, SbBS512_E0738, SbBS512_E0735, SbBS512_E0739, SbBS512_E0736, SbBS512_E0737, SbBS512_E2917, SbBS512_E4591, SbBS512_E4592, SbBS512_E4593, SbBS512_E4594, SbBS512_E0439